Pentose and glucuronate interconversions in Francisella tularensis subsp. tularensis TIGB03
Subsystem of Path2Models BMID000000140913, a genome-scale metabolic model of Francisella tularensis subsp. tularensis TIGB03. It holds 2 reactions and 2 genes.
The model assigns no subsystems; reactions are grouped by the KEGG pathway of their KEGG reaction, so a group may be only a fragment of its pathway. Arrows are two-way because the pipeline did not curate directions.

reaction | equation | compartment | EC | gene rule | PMID
MNXR4653_i: D-Ribulose-5-phosphate 3-epimerase | D-xylulose 5-phosphate(2-) ⇌ D-ribulose 5-phosphate(2-) | intracellular | 5.1.3.1 | FTU_0829 | -
MNXR37123_i: UTP:alpha-D-glucose-1-phosphate uridylyltransferase | H(+) + diphosphate(3-) + UDP-D-glucose(2-) ⇌ H(+) + UTP (3-) + alpha-D-glucose 1-phosphate(2-) | intracellular | 2.7.7.9 | FTU_0799 | -

Genes: FTU_0829, FTU_0799